Arginine and proline metabolism in Enterococcus mundtii
Subsystem of 53346.53 (emmamglass/Bacterial_Pathogens_GENRE_Database), a genome-scale metabolic model of Enterococcus mundtii. It holds 22 reactions and 25 genes.
The model file names no subsystems; reactions are grouped by the subsystem or pathway that their identifiers have in BiGG, VMH, KEGG or MetaCyc, so a group may be only a fragment of its pathway.
Identifiers like tdn:Suden_1075 are KEGG genes, often of other species, which seem to stand in for this genome's matching genes.

- Acetyl-CoA + L-Glutamate -> N-Acetyl-L-glutamate + CoA + H+ in the cytosol. Amino-Acid N-Acetyltransferase (EC 2.3.1.1), encoded by tdn:Suden_1075 or dsy:DSY1415 or aex:Astex_3822 or ppsc:EHS13_18410.
- Allophanate + H2O + 3 H+ -> 2 CO2 + 2 NH3 in the cytosol. Urea-1-carboxylate amidohydrolase (EC 3.5.1.54), encoded by ndp:E2C04_14660.
- trans-4-Hydroxy-L-proline + NAD <-> 3-Hydroxy-L-1-pyrroline-5-carboxylate + NADH + 2 H+ in the cytosol. HPROa (EC 1.5.1.2), encoded by emu:EMQU_2746 or fpla:A4U99_07255.
- NADP + trans-4-Hydroxy-L-proline <-> NADPH + 2 H+ + 3-Hydroxy-L-1-pyrroline-5-carboxylate in the cytosol. L-hydroxyproline dehydrogenase (NADP) (EC 1.5.1.2), encoded by emu:EMQU_2746 or fpla:A4U99_07255.
- (R)-Lipoic acid + 5-Aminopentanoate <-> D-Proline + Dihydrolipoate in the cytosol. 5-Aminopentanoate:lipoate oxidoreductase (cyclizing) (EC 1.21.4.1), encoded by emu:EMQU_2449.
- Putrescine + Acetyl-CoA -> N-Acetylputrescine + CoA + H+ in the cytosol. Acetyl-Coa:Putrescine N-Acetyltransferase (EC 2.3.1.57), encoded by van:VAA_01303 or vhl:BME96_02575.
- 4-Guanidinobutanamide + H2O -> NH3 + 4-Guanidinobutanoate in the cytosol. 4-Guanidinobutanamide amidohydrolase (EC 3.5.1.4), encoded by lagg:B0E33_10030 or emu:EMQU_1427.
- L-Arginine + GABA <-> 4-Guanidinobutanoate + Ornithine in the cytosol. L-Arginine:4-Aminobutanoate Amidinotransferase (EC 2.1.4.1), encoded by mes:Meso_2108.
- Ornithine + Carbamoylphosphate -> Citrulline + Phosphate + H+ in the cytosol. Carbamoyl-phosphate:L-ornithine carbamoyltransferase (EC 2.1.3.3), encoded by csci:HDCHBGLK_00892 or emu:EMQU_1696.
- Ornithine -> L-Proline + NH3 in the cytosol. L-Ornithine Ammonia-Lyase (Cyclizing; L-Proline-Forming) (EC 4.3.1.12), encoded by emu:EMQU_2065 or car:cauri_1343.
- L-Proline + NADP <-> 1-Pyrroline-5-carboxylate + NADPH + 2 H+ in the cytosol. 1-pyrroline-5-carboxylate reductase (EC 1.5.1.2), encoded by emu:EMQU_2746 or fpla:A4U99_07255.
- NAD + L-Proline <-> NADH + 2 H+ + 1-Pyrroline-5-carboxylate in the cytosol. 1-pyrroline-5-carboxylate reductase (EC 1.5.1.2), encoded by emu:EMQU_2746 or fpla:A4U99_07255.
- ATP + L-Glutamate <-> L-Glutamyl 5-phosphate + ADP in the cytosol. ATP-L-glutamate 5-phosphotransferase (EC 2.7.2.11), encoded by emu:EMQU_2772.
- NADPH + H+ + L-Glutamyl 5-phosphate -> L-Glutamate5-semialdehyde + NADP + Phosphate in the cytosol. Glutamate-5-Semialdehyde Dehydrogenase, Glyoxysome (EC 1.2.1.41), encoded by emu:EMQU_2773.
- Pyruvate + Putrescine <-> 4-Aminobutanal + L-Alanine in the cytosol. putrescine:pyruvate aminotransferase (EC 2.6.1.-, 2.6.1.113, 2.6.1.29), encoded by emu:EMQU_2451.
- H2O + NADP + 4-Aminobutanal <-> NADPH + 2 H+ + GABA in the cytosol. 4-Aminobutyraldehyde:NAD+ oxidoreductase (EC 1.2.1.3), encoded by emu:EMQU_0481.
- H2O + NAD + 4-Aminobutanal <-> NADH + 2 H+ + GABA in the cytosol. 1-pyrroline dehydrogenase (EC 1.2.1.-, 1.2.1.19, 1.2.1.3), encoded by emu:EMQU_0481.
- Creatinine + H2O + H+ <-> N-Methylhydantoin + NH3 in the cytosol. Creatinine iminohydrolase (EC 3.5.4.1, 3.5.4.21), encoded by sfa:Sfla_2548.
- N-Methylhydantoin + 2 H2O + ATP -> N-Carbamoylsarcosine + ADP + Phosphate + 2 H+ in the cytosol. N-Methylimidazolidine-2,4-dione amidohydrolase (ATP-hydrolysing) (EC 3.5.2.14), encoded by emu:EMQU_0249.
- N4-Acetylaminobutanal + H2O + NAD <-> 4-Acetamidobutanoate + NADH + 2 H+ in the cytosol. N4-Acetylaminobutanal:NAD+ oxidoreductase (EC 1.2.1.3), encoded by emu:EMQU_0481.
- H2O + L-Arginine -> NH3 + Citrulline in the cytosol. ARGININE-DEIMINASE-RXN (EC 3.5.3.6), encoded by emu:EMQU_1697.
- Creatinine + H2O <-> Creatine in the cytosol. Creatinine amidohydrolase (EC 3.5.2.10), encoded by crs:FQB35_12790.